One subsystem of iNovo_base_2022 (GLBRC/iNovo), a genome-scale metabolic model of an organism or community that the file does not name: 19 reactions and 19 genes.
The model file names no subsystems; reactions are grouped by the subsystem or pathway that their identifiers have in BiGG, VMH, KEGG or MetaCyc, so a group may be only a fragment of its pathway.

1. N-(5-Phospho-D-ribosyl)anthranilate:pyrophosphate phosphoribosyl-transferase
   N-(5-Phospho-D-ribosyl)anthranilate + Diphosphate ⇌ Anthranilate + -Phospho-alpha-D-ribose 1-diphosphate  (cytosol)
   Genes: SARO_RS10175

2. Phosphoenolpyruvate:D-erythrose-4-phosphate C-(1-carboxyvinyl)transferase
   Phosphoenolpyruvate + D-Erythrose 4-phosphate + H2O → 2-Dehydro-3-deoxy-D-arabino-heptonate 7-phosphate + Orthophosphate  (cytosol)
   Genes: SARO_RS04950

3. 2-Dehydro-3-deoxy-D-arabino-heptonate 7-phosphate phosphate-lyase
   2-Dehydro-3-deoxy-D-arabino-heptonate 7-phosphate → 3-Dehydroquinate + Orthophosphate  (cytosol)
   Genes: SARO_RS09510

4. 3-Dehydroquinate hydro-lyase
   3-Dehydroquinate ⇌ 3-Dehydroshikimate + H2O  (cytosol)
   Genes: SARO_RS10450

5. Shikimate:NADP+ 3-oxidoreductase
   Shikimate + NADP+ ⇌ 3-Dehydroshikimate + NADPH + H+  (cytosol)
   Genes: SARO_RS00575 or SARO_RS07970

6. ATP:shikimate 3-phosphotransferase
   ATP + Shikimate → ADP + Shikimate 3-phosphate  (cytosol)
   Genes: SARO_RS09515

7. Phosphoenolpyruvate:3-phosphoshikimate 5-O-(1-carboxyvinyl)-transferase
   Phosphoenolpyruvate + Shikimate 3-phosphate ⇌ Orthophosphate + 5-O-(1-Carboxyvinyl)-3-phosphoshikimate  (cytosol)
   Genes: SARO_RS06630

8. 5-O-(1-Carboxyvinyl)-3-phosphoshikimate phosphate-lyase
   5-O-(1-Carboxyvinyl)-3-phosphoshikimate → Chorismate + Orthophosphate  (cytosol)
   Genes: SARO_RS00045

9. chorismate pyruvate-lyase
   Chorismate + L-glutamine → Anthranilate + Pyruvate + L-glutamate  (cytosol)
   Genes: SARO_RS10165 or SARO_RS10170

10. Chorismate pyruvatemutase
   Chorismate ⇌ Prephenate  (cytosol)
   Genes: SARO_RS06775

11. prephenate hydro-lyase
   Prephenate ⇌ Phenylpyruvate + H2O + CO2  (cytosol)
   Genes: SARO_RS02340

12. Prephenate:NAD+ oxidoreductase
   Prephenate + NAD+ ⇌ 4-Hydroxyphenylpyruvate + CO2 + NADH + H+  (cytosol)
   Genes: SARO_RS03475

13. L-arogenate:2-oxoglutarate aminotransferase
   L-Aspartate + Prephenate → Oxaloacetate + Arogenate  (cytosol)
   Genes: SARO_RS03955

14. L-arogenate hydro-lyase
   Arogenate → Phenylalanine + H2O + CO2  (cytosol)
   Genes: SARO_RS02340

15. L-arogenate:NAD+ oxidoreductase
   Arogenate + NAD+ → Tyrosine + CO2 + NADH + H+  (cytosol)
   Genes: SARO_RS03475

16. N-(5-Phospho-beta-D-ribosyl)anthranilate ketol-isomerase
   N-(5-Phospho-D-ribosyl)anthranilate ⇌ 1-(2-Carboxyphenylamino)-1-deoxy-D-ribulose 5-phosphate  (cytosol)
   Genes: SARO_RS06525

17. 1-(2-Carboxyphenylamino)-1-deoxy-D-ribulose-5-phosphate carboxy-lyase
   1-(2-Carboxyphenylamino)-1-deoxy-D-ribulose 5-phosphate ⇌ Indoleglycerol phosphate + CO2 + H2O  (cytosol)
   Genes: SARO_RS10180

18. (1S,2R)-1-C-(indol-3-yl)glycerol 3-phosphate D-glyceraldehyde-3-phosphate-lyase
   Indoleglycerol phosphate ⇌ Indole + D-Glyceraldehyde 3-phosphate  (cytosol)
   Genes: SARO_RS06510

19. L-serine hydro-lyase
   Serine + Indole → Tryptophan + H2O  (cytosol)
   Genes: SARO_RS06510 or SARO_RS06515

Subsystem: Phenylalanine, tyrosine and tryptophan biosynthesis